Reactions with no subsystem in an organism or community that the file does not name (part 54 of 106)
Subsystem of modelKMX_Hemoglobin (edkerk/pcSecYeastSpecies), a genome-scale metabolic model of an organism or community that the file does not name. It holds 17128 reactions and 738 genes.

12073. Biding of KLMA_10707-SRPC-SRC to the translocator SEC61C alternative SRCPC and SRC dissociation
   2 H2O + 2 GTP + KLMA 10707 translocate 2 -> H+ + 2 phosphate + 2 GDP + KLMA 10707 translocate 3  (cytoplasm)

12074. KLMA_10710 signal peptide recognition
   KLMA 10710 peptide -> KLMA 10710 translocate 1  (cytoplasm)

12075. KLMA_10710 signal peptide recognition
   KLMA 10710 translocate 1 -> KLMA 10710 translocate 2  (cytoplasm)

12076. Biding of KLMA_10710-SRPC-SRC to the translocator SEC61C SRCPC and SRC dissociation
   2 H2O + 2 GTP + KLMA 10710 translocate 2 -> H+ + 2 phosphate + 2 GDP + KLMA 10710 translocate 3  (cytoplasm)

12077. Biding of KLMA_10710-SRPC-SRC to the translocator SEC61C alternative SRCPC and SRC dissociation
   2 H2O + 2 GTP + KLMA 10710 translocate 2 -> H+ + 2 phosphate + 2 GDP + KLMA 10710 translocate 3  (cytoplasm)

12078. KLMA_10714 folding into c
   KLMA 10714 peptide -> KLMA 10714 folding  (cytoplasm)

12079. KLMA_10714 Misfolding
   KLMA 10714 folding -> KLMA 10714 misfolding  (cytoplasm)

12080. KLMA_10714 Misfolding
   KLMA 10714 misfolding -> KLMA 10714 subunit  (cytoplasm)

12081. r_KLMA_10714_subunit_degradation
   412 ATP + 412 H2O + KLMA 10714 subunit -> 412 H+ + 412 ADP + 412 phosphate + 19 L-glycine + 21 L-serine + 22 L-glutamate + 11 L-glutamine + 21 L-aspartate + 13 L-alanine + 16 L-asparagine + 14 L-arginine + 13 L-threonine + 8 L-cysteine + 3 L-tryptophan + 12 L-methionine + 28 L-leucine + 27 L-valine + 20 L-isoleucine + 15 L-lysine + 13 L-proline + 10 L-histidine + 13 L-phenylalanine + 19 L-tyrosine  (cytoplasm)

12082. KLMA_10717 signal peptide recognition
   KLMA 10717 peptide -> KLMA 10717 translocate 1  (cytoplasm)

12083. KLMA_10717 signal peptide recognition
   KLMA 10717 translocate 1 -> KLMA 10717 translocate 2  (cytoplasm)

12084. Biding of KLMA_10717-SRPC-SRC to the translocator SEC61C SRCPC and SRC dissociation
   2 H2O + 2 GTP + KLMA 10717 translocate 2 -> H+ + 2 phosphate + 2 GDP + KLMA 10717 translocate 3  (cytoplasm)

12085. Biding of KLMA_10717-SRPC-SRC to the translocator SEC61C alternative SRCPC and SRC dissociation
   2 H2O + 2 GTP + KLMA 10717 translocate 2 -> H+ + 2 phosphate + 2 GDP + KLMA 10717 translocate 3  (cytoplasm)

12086. KLMA_10731 folding into c
   KLMA 10731 peptide -> KLMA 10731 folding  (cytoplasm)

12087. KLMA_10731 Misfolding
   KLMA 10731 folding -> KLMA 10731 misfolding  (cytoplasm)

12088. KLMA_10731 Misfolding
   KLMA 10731 misfolding -> KLMA 10731 subunit  (cytoplasm)

12089. r_KLMA_10731_subunit_degradation
   347 ATP + 347 H2O + KLMA 10731 subunit -> 347 H+ + 347 ADP + 347 phosphate + 28 L-glycine + 15 L-serine + 21 L-glutamate + 6 L-glutamine + 17 L-aspartate + 24 L-alanine + 6 L-asparagine + 16 L-arginine + 13 L-threonine + 2 L-cysteine + 3 L-tryptophan + 6 L-methionine + 27 L-leucine + 21 L-valine + 15 L-isoleucine + 20 L-lysine + 6 L-proline + 5 L-histidine + 8 L-phenylalanine + 9 L-tyrosine  (cytoplasm)

12090. KLMA_10735 folding into c
   KLMA 10735 peptide -> KLMA 10735 folding  (cytoplasm)

12091. KLMA_10735 Misfolding
   KLMA 10735 folding -> KLMA 10735 misfolding  (cytoplasm)

12092. KLMA_10735 Misfolding
   KLMA 10735 misfolding -> KLMA 10735 subunit  (cytoplasm)

12093. r_KLMA_10735_subunit_degradation
   282 ATP + 282 H2O + KLMA 10735 subunit -> 282 H+ + 282 ADP + 282 phosphate + 17 L-glycine + 11 L-serine + 13 L-glutamate + 7 L-glutamine + 16 L-aspartate + 10 L-alanine + 5 L-asparagine + 14 L-arginine + 12 L-threonine + 5 L-cysteine + 6 L-methionine + 25 L-leucine + 13 L-valine + 19 L-isoleucine + 13 L-lysine + 10 L-proline + 3 L-histidine + 11 L-phenylalanine + 8 L-tyrosine  (cytoplasm)

12094. KLMA_10739 signal peptide recognition
   KLMA 10739 peptide -> KLMA 10739 translocate 1  (cytoplasm)

12095. KLMA_10739 signal peptide recognition
   KLMA 10739 translocate 1 -> KLMA 10739 translocate 2  (cytoplasm)

12096. Biding of KLMA_10739-SRPC-SRC to the translocator SEC61C SRCPC and SRC dissociation
   2 H2O + 2 GTP + KLMA 10739 translocate 2 -> H+ + 2 phosphate + 2 GDP + KLMA 10739 translocate 3  (cytoplasm)

12097. Biding of KLMA_10739-SRPC-SRC to the translocator SEC61C alternative SRCPC and SRC dissociation
   2 H2O + 2 GTP + KLMA 10739 translocate 2 -> H+ + 2 phosphate + 2 GDP + KLMA 10739 translocate 3  (cytoplasm)

12098. KLMA_10742 folding into c
   KLMA 10742 peptide -> KLMA 10742 folding  (cytoplasm)

12099. KLMA_10742 Misfolding
   KLMA 10742 folding -> KLMA 10742 misfolding  (cytoplasm)

12100. KLMA_10742 Misfolding
   KLMA 10742 misfolding -> KLMA 10742 subunit  (cytoplasm)

12101. r_KLMA_10742_subunit_degradation
   659 ATP + 659 H2O + KLMA 10742 subunit -> 659 H+ + 659 ADP + 659 phosphate + 43 L-glycine + 33 L-serine + 38 L-glutamate + 14 L-glutamine + 23 L-aspartate + 49 L-alanine + 28 L-asparagine + 17 L-arginine + 31 L-threonine + 3 L-cysteine + 4 L-tryptophan + 7 L-methionine + 37 L-leucine + 39 L-valine + 42 L-isoleucine + 37 L-lysine + 21 L-proline + 3 L-histidine + 22 L-phenylalanine + 17 L-tyrosine  (cytoplasm)

12102. KLMA_10747 folding into c
   KLMA 10747 peptide -> KLMA 10747 folding  (cytoplasm)

12103. KLMA_10747 Misfolding
   KLMA 10747 folding -> KLMA 10747 misfolding  (cytoplasm)

12104. KLMA_10747 Misfolding
   KLMA 10747 misfolding -> KLMA 10747 subunit  (cytoplasm)

12105. r_KLMA_10747_subunit_degradation
   461 ATP + 461 H2O + KLMA 10747 subunit -> 461 H+ + 461 ADP + 461 phosphate + 16 L-glycine + 25 L-serine + 33 L-glutamate + 13 L-glutamine + 19 L-aspartate + 23 L-alanine + 18 L-asparagine + 11 L-arginine + 15 L-threonine + 10 L-cysteine + 4 L-tryptophan + 5 L-methionine + 44 L-leucine + 23 L-valine + 16 L-isoleucine + 26 L-lysine + 16 L-proline + 8 L-histidine + 16 L-phenylalanine + 15 L-tyrosine  (cytoplasm)

12106. KLMA_10752 folding into c
   KLMA 10752 peptide -> KLMA 10752 folding  (cytoplasm)

12107. KLMA_10752 Misfolding
   KLMA 10752 folding -> KLMA 10752 misfolding  (cytoplasm)

12108. KLMA_10752 Misfolding
   KLMA 10752 misfolding -> KLMA 10752 subunit  (cytoplasm)

12109. r_KLMA_10752_subunit_degradation
   404 ATP + 404 H2O + KLMA 10752 subunit -> 404 H+ + 404 ADP + 404 phosphate + 15 L-glycine + 23 L-serine + 21 L-glutamate + 12 L-glutamine + 24 L-aspartate + 22 L-alanine + 14 L-asparagine + 11 L-arginine + 14 L-threonine + 2 L-cysteine + 2 L-tryptophan + 6 L-methionine + 39 L-leucine + 15 L-valine + 27 L-isoleucine + 24 L-lysine + 10 L-proline + 6 L-histidine + 12 L-phenylalanine + 13 L-tyrosine  (cytoplasm)

12110. KLMA_10762 signal peptide recognition
   KLMA 10762 peptide -> KLMA 10762 translocate 1  (cytoplasm)

12111. KLMA_10762 signal peptide recognition
   KLMA 10762 translocate 1 -> KLMA 10762 translocate 2  (cytoplasm)

12112. Biding of KLMA_10762-SRPC-SRC to the translocator SEC61C SRCPC and SRC dissociation
   2 H2O + 2 GTP + KLMA 10762 translocate 2 -> H+ + 2 phosphate + 2 GDP + KLMA 10762 translocate 3  (cytoplasm)

12113. Biding of KLMA_10762-SRPC-SRC to the translocator SEC61C alternative SRCPC and SRC dissociation
   2 H2O + 2 GTP + KLMA 10762 translocate 2 -> H+ + 2 phosphate + 2 GDP + KLMA 10762 translocate 3  (cytoplasm)

12114. KLMA_10763 folding into c
   KLMA 10763 peptide -> KLMA 10763 folding  (cytoplasm)

12115. KLMA_10763 Misfolding
   KLMA 10763 folding -> KLMA 10763 misfolding  (cytoplasm)

12116. KLMA_10763 Misfolding
   KLMA 10763 misfolding -> KLMA 10763 subunit  (cytoplasm)

12117. r_KLMA_10763_subunit_degradation
   721 ATP + 721 H2O + KLMA 10763 subunit -> 721 H+ + 721 ADP + 721 phosphate + 39 L-glycine + 43 L-serine + 39 L-glutamate + 15 L-glutamine + 27 L-aspartate + 47 L-alanine + 34 L-asparagine + 10 L-arginine + 39 L-threonine + 9 L-tryptophan + 11 L-methionine + 48 L-leucine + 35 L-valine + 32 L-isoleucine + 43 L-lysine + 15 L-proline + 19 L-histidine + 37 L-phenylalanine + 14 L-tyrosine  (cytoplasm)

12118. KLMA_10771 folding into c
   KLMA 10771 peptide -> KLMA 10771 folding  (cytoplasm)

12119. KLMA_10771 Misfolding
   KLMA 10771 folding -> KLMA 10771 misfolding  (cytoplasm)

12120. KLMA_10771 Misfolding
   KLMA 10771 misfolding -> KLMA 10771 subunit  (cytoplasm)

12121. r_KLMA_10771_subunit_degradation
   510 ATP + 510 H2O + KLMA 10771 subunit -> 510 H+ + 510 ADP + 510 phosphate + 25 L-glycine + 31 L-serine + 25 L-glutamate + 8 L-glutamine + 28 L-aspartate + 29 L-alanine + 23 L-asparagine + 18 L-arginine + 17 L-threonine + 8 L-cysteine + L-tryptophan + 7 L-methionine + 31 L-leucine + 35 L-valine + 33 L-isoleucine + 27 L-lysine + 10 L-proline + 11 L-histidine + 16 L-phenylalanine + 11 L-tyrosine  (cytoplasm)

12122. KLMA_10781 folding into c
   KLMA 10781 peptide -> KLMA 10781 folding  (cytoplasm)

12123. KLMA_10781 Misfolding
   KLMA 10781 folding -> KLMA 10781 misfolding  (cytoplasm)

12124. KLMA_10781 Misfolding
   KLMA 10781 misfolding -> KLMA 10781 subunit  (cytoplasm)

12125. r_KLMA_10781_subunit_degradation
   501 ATP + 501 H2O + KLMA 10781 subunit -> 501 H+ + 501 ADP + 501 phosphate + 18 L-glycine + 30 L-serine + 26 L-glutamate + 13 L-glutamine + 21 L-aspartate + 28 L-alanine + 22 L-asparagine + 16 L-arginine + 21 L-threonine + 8 L-cysteine + 5 L-tryptophan + 9 L-methionine + 41 L-leucine + 20 L-valine + 34 L-isoleucine + 20 L-lysine + 14 L-proline + 12 L-histidine + 17 L-phenylalanine + 12 L-tyrosine  (cytoplasm)

12126. KLMA_10782 signal peptide recognition
   KLMA 10782 peptide -> KLMA 10782 translocate 1  (cytoplasm)

12127. KLMA_10782 signal peptide recognition
   KLMA 10782 translocate 1 -> KLMA 10782 translocate 2  (cytoplasm)

12128. Biding of KLMA_10782-SRPC-SRC to the translocator SEC61C SRCPC and SRC dissociation
   2 H2O + 2 GTP + KLMA 10782 translocate 2 -> H+ + 2 phosphate + 2 GDP + KLMA 10782 translocate 3  (cytoplasm)

12129. Biding of KLMA_10782-SRPC-SRC to the translocator SEC61C alternative SRCPC and SRC dissociation
   2 H2O + 2 GTP + KLMA 10782 translocate 2 -> H+ + 2 phosphate + 2 GDP + KLMA 10782 translocate 3  (cytoplasm)

12130. KLMA_10783 folding into c
   KLMA 10783 peptide -> KLMA 10783 folding  (cytoplasm)

12131. KLMA_10783 Misfolding
   KLMA 10783 folding -> KLMA 10783 misfolding  (cytoplasm)

12132. KLMA_10783 Misfolding
   KLMA 10783 misfolding -> KLMA 10783 subunit  (cytoplasm)

12133. r_KLMA_10783_subunit_degradation
   364 ATP + 364 H2O + KLMA 10783 subunit -> 364 H+ + 364 ADP + 364 phosphate + 22 L-glycine + 18 L-serine + 16 L-glutamate + 10 L-glutamine + 10 L-aspartate + 28 L-alanine + 14 L-asparagine + 4 L-arginine + 19 L-threonine + 4 L-cysteine + 5 L-tryptophan + 7 L-methionine + 15 L-leucine + 32 L-valine + 13 L-isoleucine + 21 L-lysine + 13 L-proline + 5 L-histidine + 12 L-phenylalanine + 13 L-tyrosine  (cytoplasm)

12134. KLMA_10787_Post_translation_PSTA_sec_RAC_complex
   KLMA 10787 peptide -> KLMA 10787 translocate 1  (cytoplasm)

12135. KLMA_10787_Post_translation_PSTA_sec_Ssa1_Ydj1_Snl1_complex
   ATP + H2O + KLMA 10787 translocate 1 -> H+ + ADP + phosphate + KLMA 10787 translocate 2  (cytoplasm)

12136. KLMA_10787_Post_translation_PSTA_sec_SEC61SEC63C_complex
   KLMA 10787 translocate 2 -> KLMA 10787 translocate 3  (cytoplasm)

12137. KLMA_10788 signal peptide recognition
   KLMA 10788 peptide -> KLMA 10788 translocate 1  (cytoplasm)

12138. KLMA_10788 signal peptide recognition
   KLMA 10788 translocate 1 -> KLMA 10788 translocate 2  (cytoplasm)

12139. Biding of KLMA_10788-SRPC-SRC to the translocator SEC61C SRCPC and SRC dissociation
   2 H2O + 2 GTP + KLMA 10788 translocate 2 -> H+ + 2 phosphate + 2 GDP + KLMA 10788 translocate 3  (cytoplasm)

12140. Biding of KLMA_10788-SRPC-SRC to the translocator SEC61C alternative SRCPC and SRC dissociation
   2 H2O + 2 GTP + KLMA 10788 translocate 2 -> H+ + 2 phosphate + 2 GDP + KLMA 10788 translocate 3  (cytoplasm)

12141. KLMA_10789_Post_translation_PSTA_sec_RAC_complex
   KLMA 10789 peptide -> KLMA 10789 translocate 1  (cytoplasm)

12142. KLMA_10789_Post_translation_PSTA_sec_Ssa1_Ydj1_Snl1_complex
   ATP + H2O + KLMA 10789 translocate 1 -> H+ + ADP + phosphate + KLMA 10789 translocate 2  (cytoplasm)

12143. KLMA_10789_Post_translation_PSTA_sec_SEC61SEC63C_complex
   KLMA 10789 translocate 2 -> KLMA 10789 translocate 3  (cytoplasm)

12144. KLMA_10811 signal peptide recognition
   KLMA 10811 peptide -> KLMA 10811 translocate 1  (cytoplasm)

12145. KLMA_10811 signal peptide recognition
   KLMA 10811 translocate 1 -> KLMA 10811 translocate 2  (cytoplasm)

12146. Biding of KLMA_10811-SRPC-SRC to the translocator SEC61C SRCPC and SRC dissociation
   2 H2O + 2 GTP + KLMA 10811 translocate 2 -> H+ + 2 phosphate + 2 GDP + KLMA 10811 translocate 3  (cytoplasm)

12147. Biding of KLMA_10811-SRPC-SRC to the translocator SEC61C alternative SRCPC and SRC dissociation
   2 H2O + 2 GTP + KLMA 10811 translocate 2 -> H+ + 2 phosphate + 2 GDP + KLMA 10811 translocate 3  (cytoplasm)

12148. KLMA_10818 folding into c
   KLMA 10818 peptide -> KLMA 10818 folding  (cytoplasm)

12149. KLMA_10818 Misfolding
   KLMA 10818 folding -> KLMA 10818 misfolding  (cytoplasm)

12150. KLMA_10818 Misfolding
   KLMA 10818 misfolding -> KLMA 10818 subunit  (cytoplasm)

12151. r_KLMA_10818_subunit_degradation
   273 ATP + 273 H2O + KLMA 10818 subunit -> 273 H+ + 273 ADP + 273 phosphate + 8 L-glycine + 13 L-serine + 16 L-glutamate + 14 L-glutamine + 8 L-aspartate + 9 L-alanine + 15 L-asparagine + 6 L-arginine + 9 L-threonine + 4 L-cysteine + L-tryptophan + 6 L-methionine + 20 L-leucine + 13 L-valine + 15 L-isoleucine + 14 L-lysine + 14 L-proline + 5 L-histidine + 15 L-phenylalanine + 6 L-tyrosine  (cytoplasm)

12152. KLMA_10819 folding into c
   KLMA 10819 peptide -> KLMA 10819 folding  (cytoplasm)

12153. KLMA_10819 Misfolding
   KLMA 10819 folding -> KLMA 10819 misfolding  (cytoplasm)

12154. KLMA_10819 Misfolding
   KLMA 10819 misfolding -> KLMA 10819 subunit  (cytoplasm)

12155. r_KLMA_10819_subunit_degradation
   574 ATP + 574 H2O + KLMA 10819 subunit -> 574 H+ + 574 ADP + 574 phosphate + 28 L-glycine + 34 L-serine + 33 L-glutamate + 16 L-glutamine + 22 L-aspartate + 31 L-alanine + 20 L-asparagine + 14 L-arginine + 20 L-threonine + 7 L-cysteine + 8 L-tryptophan + 9 L-methionine + 41 L-leucine + 30 L-valine + 34 L-isoleucine + 30 L-lysine + 11 L-proline + 14 L-histidine + 21 L-phenylalanine + 20 L-tyrosine  (cytoplasm)

12156. KLMA_10831 signal peptide recognition
   KLMA 10831 peptide -> KLMA 10831 translocate 1  (cytoplasm)

12157. KLMA_10831 signal peptide recognition
   KLMA 10831 translocate 1 -> KLMA 10831 translocate 2  (cytoplasm)

12158. Biding of KLMA_10831-SRPC-SRC to the translocator SEC61C SRCPC and SRC dissociation
   2 H2O + 2 GTP + KLMA 10831 translocate 2 -> H+ + 2 phosphate + 2 GDP + KLMA 10831 translocate 3  (cytoplasm)

12159. Biding of KLMA_10831-SRPC-SRC to the translocator SEC61C alternative SRCPC and SRC dissociation
   2 H2O + 2 GTP + KLMA 10831 translocate 2 -> H+ + 2 phosphate + 2 GDP + KLMA 10831 translocate 3  (cytoplasm)

12160. KLMA_10832 folding into c
   KLMA 10832 peptide -> KLMA 10832 folding  (cytoplasm)

12161. KLMA_10832 Misfolding
   KLMA 10832 folding -> KLMA 10832 misfolding  (cytoplasm)

12162. KLMA_10832 Misfolding
   KLMA 10832 misfolding -> KLMA 10832 subunit  (cytoplasm)

12163. r_KLMA_10832_subunit_degradation
   409 ATP + 409 H2O + KLMA 10832 subunit -> 409 H+ + 409 ADP + 409 phosphate + 27 L-glycine + 22 L-serine + 20 L-glutamate + 11 L-glutamine + 15 L-aspartate + 20 L-alanine + 17 L-asparagine + 10 L-arginine + 15 L-threonine + 4 L-cysteine + 10 L-methionine + 28 L-leucine + 20 L-valine + 22 L-isoleucine + 23 L-lysine + 17 L-proline + 4 L-histidine + 19 L-phenylalanine + 12 L-tyrosine  (cytoplasm)

12164. KLMA_10834 signal peptide recognition
   KLMA 10834 peptide -> KLMA 10834 translocate 1  (cytoplasm)

12165. KLMA_10834 signal peptide recognition
   KLMA 10834 translocate 1 -> KLMA 10834 translocate 2  (cytoplasm)

12166. Biding of KLMA_10834-SRPC-SRC to the translocator SEC61C SRCPC and SRC dissociation
   2 H2O + 2 GTP + KLMA 10834 translocate 2 -> H+ + 2 phosphate + 2 GDP + KLMA 10834 translocate 3  (cytoplasm)

12167. Biding of KLMA_10834-SRPC-SRC to the translocator SEC61C alternative SRCPC and SRC dissociation
   2 H2O + 2 GTP + KLMA 10834 translocate 2 -> H+ + 2 phosphate + 2 GDP + KLMA 10834 translocate 3  (cytoplasm)

12168. KLMA_10836_Post_translation_PSTA_sec_RAC_complex
   KLMA 10836 peptide -> KLMA 10836 translocate 1  (cytoplasm)

12169. KLMA_10836_Post_translation_PSTA_sec_Ssa1_Ydj1_Snl1_complex
   ATP + H2O + KLMA 10836 translocate 1 -> H+ + ADP + phosphate + KLMA 10836 translocate 2  (cytoplasm)

12170. KLMA_10836_Post_translation_PSTA_sec_SEC61SEC63C_complex
   KLMA 10836 translocate 2 -> KLMA 10836 translocate 3  (cytoplasm)

12171. KLMA_20004_Post_translation_PSTA_sec_RAC_complex
   KLMA 20004 peptide -> KLMA 20004 translocate 1  (cytoplasm)

12172. KLMA_20004_Post_translation_PSTA_sec_Ssa1_Ydj1_Snl1_complex
   ATP + H2O + KLMA 20004 translocate 1 -> H+ + ADP + phosphate + KLMA 20004 translocate 2  (cytoplasm)

12173. KLMA_20004_Post_translation_PSTA_sec_SEC61SEC63C_complex
   KLMA 20004 translocate 2 -> KLMA 20004 translocate 3  (cytoplasm)

12174. KLMA_20008 signal peptide recognition
   KLMA 20008 peptide -> KLMA 20008 translocate 1  (cytoplasm)

12175. KLMA_20008 signal peptide recognition
   KLMA 20008 translocate 1 -> KLMA 20008 translocate 2  (cytoplasm)

12176. Biding of KLMA_20008-SRPC-SRC to the translocator SEC61C SRCPC and SRC dissociation
   2 H2O + 2 GTP + KLMA 20008 translocate 2 -> H+ + 2 phosphate + 2 GDP + KLMA 20008 translocate 3  (cytoplasm)

12177. Biding of KLMA_20008-SRPC-SRC to the translocator SEC61C alternative SRCPC and SRC dissociation
   2 H2O + 2 GTP + KLMA 20008 translocate 2 -> H+ + 2 phosphate + 2 GDP + KLMA 20008 translocate 3  (cytoplasm)

12178. KLMA_20009_Post_translation_PSTA_sec_RAC_complex
   KLMA 20009 peptide -> KLMA 20009 translocate 1  (cytoplasm)

12179. KLMA_20009_Post_translation_PSTA_sec_Ssa1_Ydj1_Snl1_complex
   ATP + H2O + KLMA 20009 translocate 1 -> H+ + ADP + phosphate + KLMA 20009 translocate 2  (cytoplasm)

12180. KLMA_20009_Post_translation_PSTA_sec_SEC61SEC63C_complex
   KLMA 20009 translocate 2 -> KLMA 20009 translocate 3  (cytoplasm)

12181. KLMA_20023 folding into c
   KLMA 20023 peptide -> KLMA 20023 folding  (cytoplasm)

12182. KLMA_20023 Misfolding
   KLMA 20023 folding -> KLMA 20023 misfolding  (cytoplasm)

12183. KLMA_20023 Misfolding
   KLMA 20023 misfolding -> KLMA 20023 subunit  (cytoplasm)

12184. r_KLMA_20023_subunit_degradation
   1147 ATP + 1147 H2O + KLMA 20023 subunit -> 1147 H+ + 1147 ADP + 1147 phosphate + 48 L-glycine + 72 L-serine + 60 L-glutamate + 38 L-glutamine + 54 L-aspartate + 54 L-alanine + 43 L-asparagine + 38 L-arginine + 46 L-threonine + 11 L-cysteine + 20 L-tryptophan + 18 L-methionine + 87 L-leucine + 55 L-valine + 56 L-isoleucine + 68 L-lysine + 37 L-proline + 16 L-histidine + 31 L-phenylalanine + 32 L-tyrosine  (cytoplasm)

12185. KLMA_20033_Post_translation_PSTA_sec_RAC_complex
   KLMA 20033 peptide -> KLMA 20033 translocate 1  (cytoplasm)

12186. KLMA_20033_Post_translation_PSTA_sec_Ssa1_Ydj1_Snl1_complex
   ATP + H2O + KLMA 20033 translocate 1 -> H+ + ADP + phosphate + KLMA 20033 translocate 2  (cytoplasm)

12187. KLMA_20033_Post_translation_PSTA_sec_SEC61SEC63C_complex
   KLMA 20033 translocate 2 -> KLMA 20033 translocate 3  (cytoplasm)

12188. KLMA_20042 folding into c
   KLMA 20042 peptide -> KLMA 20042 folding  (cytoplasm)

12189. KLMA_20042 Misfolding
   KLMA 20042 folding -> KLMA 20042 misfolding  (cytoplasm)

12190. KLMA_20042 Misfolding
   KLMA 20042 misfolding -> KLMA 20042 subunit  (cytoplasm)

12191. r_KLMA_20042_subunit_degradation
   679 ATP + 679 H2O + KLMA 20042 subunit -> 679 H+ + 679 ADP + 679 phosphate + 35 L-glycine + 34 L-serine + 33 L-glutamate + 16 L-glutamine + 34 L-aspartate + 38 L-alanine + 25 L-asparagine + 27 L-arginine + 30 L-threonine + 4 L-cysteine + 5 L-tryptophan + 12 L-methionine + 44 L-leucine + 40 L-valine + 31 L-isoleucine + 29 L-lysine + 34 L-proline + 17 L-histidine + 21 L-phenylalanine + 15 L-tyrosine  (cytoplasm)

12192. KLMA_20046 folding into c
   KLMA 20046 peptide -> KLMA 20046 folding  (cytoplasm)

12193. KLMA_20046 Misfolding
   KLMA 20046 folding -> KLMA 20046 misfolding  (cytoplasm)

12194. KLMA_20046 Misfolding
   KLMA 20046 misfolding -> KLMA 20046 subunit  (cytoplasm)

12195. r_KLMA_20046_subunit_degradation
   921 ATP + 921 H2O + KLMA 20046 subunit -> 921 H+ + 921 ADP + 921 phosphate + 70 L-glycine + 47 L-serine + 48 L-glutamate + 30 L-glutamine + 37 L-aspartate + 62 L-alanine + 22 L-asparagine + 31 L-arginine + 38 L-threonine + 5 L-cysteine + 5 L-tryptophan + 12 L-methionine + 62 L-leucine + 62 L-valine + 40 L-isoleucine + 42 L-lysine + 31 L-proline + 19 L-histidine + 28 L-phenylalanine + 19 L-tyrosine  (cytoplasm)

12196. KLMA_20048_Post_translation_PSTA_sec_RAC_complex
   KLMA 20048 peptide -> KLMA 20048 translocate 1  (cytoplasm)

12197. KLMA_20048_Post_translation_PSTA_sec_Ssa1_Ydj1_Snl1_complex
   ATP + H2O + KLMA 20048 translocate 1 -> H+ + ADP + phosphate + KLMA 20048 translocate 2  (cytoplasm)

12198. KLMA_20048_Post_translation_PSTA_sec_SEC61SEC63C_complex
   KLMA 20048 translocate 2 -> KLMA 20048 translocate 3  (cytoplasm)

12199. KLMA_20050 folding into c
   KLMA 20050 peptide -> KLMA 20050 folding  (cytoplasm)

12200. KLMA_20050 Misfolding
   KLMA 20050 folding -> KLMA 20050 misfolding  (cytoplasm)

12201. KLMA_20050 Misfolding
   KLMA 20050 misfolding -> KLMA 20050 subunit  (cytoplasm)

12202. r_KLMA_20050_subunit_degradation
   447 ATP + 447 H2O + KLMA 20050 subunit -> 447 H+ + 447 ADP + 447 phosphate + 18 L-glycine + 22 L-serine + 29 L-glutamate + 18 L-glutamine + 29 L-aspartate + 17 L-alanine + 17 L-asparagine + 15 L-arginine + 10 L-threonine + 3 L-cysteine + 5 L-tryptophan + 12 L-methionine + 25 L-leucine + 11 L-valine + 21 L-isoleucine + 32 L-lysine + 12 L-proline + 14 L-histidine + 15 L-phenylalanine + 20 L-tyrosine  (cytoplasm)

12203. KLMA_20074 folding into c
   KLMA 20074 peptide -> KLMA 20074 folding  (cytoplasm)

12204. KLMA_20074 Misfolding
   KLMA 20074 folding -> KLMA 20074 misfolding  (cytoplasm)

12205. KLMA_20074 Misfolding
   KLMA 20074 misfolding -> KLMA 20074 subunit  (cytoplasm)

12206. r_KLMA_20074_subunit_degradation
   1470 ATP + 1470 H2O + KLMA 20074 subunit -> 1470 H+ + 1470 ADP + 1470 phosphate + 68 L-glycine + 134 L-serine + 82 L-glutamate + 49 L-glutamine + 55 L-aspartate + 62 L-alanine + 60 L-asparagine + 50 L-arginine + 43 L-threonine + 11 L-cysteine + 13 L-tryptophan + 25 L-methionine + 95 L-leucine + 92 L-valine + 61 L-isoleucine + 61 L-lysine + 61 L-proline + 34 L-histidine + 50 L-phenylalanine + 26 L-tyrosine  (cytoplasm)

12207. KLMA_20085 signal peptide recognition
   KLMA 20085 peptide -> KLMA 20085 translocate 1  (cytoplasm)

12208. KLMA_20085 signal peptide recognition
   KLMA 20085 translocate 1 -> KLMA 20085 translocate 2  (cytoplasm)

12209. Biding of KLMA_20085-SRPC-SRC to the translocator SEC61C SRCPC and SRC dissociation
   2 H2O + 2 GTP + KLMA 20085 translocate 2 -> H+ + 2 phosphate + 2 GDP + KLMA 20085 translocate 3  (cytoplasm)

12210. Biding of KLMA_20085-SRPC-SRC to the translocator SEC61C alternative SRCPC and SRC dissociation
   2 H2O + 2 GTP + KLMA 20085 translocate 2 -> H+ + 2 phosphate + 2 GDP + KLMA 20085 translocate 3  (cytoplasm)

12211. KLMA_20086 folding into c
   KLMA 20086 peptide -> KLMA 20086 folding  (cytoplasm)

12212. KLMA_20086 Misfolding
   KLMA 20086 folding -> KLMA 20086 misfolding  (cytoplasm)

12213. KLMA_20086 Misfolding
   KLMA 20086 misfolding -> KLMA 20086 subunit  (cytoplasm)

12214. r_KLMA_20086_subunit_degradation
   464 ATP + 464 H2O + KLMA 20086 subunit -> 464 H+ + 464 ADP + 464 phosphate + 28 L-glycine + 22 L-serine + 16 L-glutamate + 11 L-glutamine + 22 L-aspartate + 26 L-alanine + 17 L-asparagine + 17 L-arginine + 27 L-threonine + 6 L-cysteine + 2 L-tryptophan + 8 L-methionine + 43 L-leucine + 21 L-valine + 25 L-isoleucine + 12 L-lysine + 28 L-proline + 6 L-histidine + 10 L-phenylalanine + 11 L-tyrosine  (cytoplasm)

12215. KLMA_20093 signal peptide recognition
   KLMA 20093 peptide -> KLMA 20093 translocate 1  (cytoplasm)

12216. KLMA_20093 signal peptide recognition
   KLMA 20093 translocate 1 -> KLMA 20093 translocate 2  (cytoplasm)

12217. Biding of KLMA_20093-SRPC-SRC to the translocator SEC61C SRCPC and SRC dissociation
   2 H2O + 2 GTP + KLMA 20093 translocate 2 -> H+ + 2 phosphate + 2 GDP + KLMA 20093 translocate 3  (cytoplasm)

12218. Biding of KLMA_20093-SRPC-SRC to the translocator SEC61C alternative SRCPC and SRC dissociation
   2 H2O + 2 GTP + KLMA 20093 translocate 2 -> H+ + 2 phosphate + 2 GDP + KLMA 20093 translocate 3  (cytoplasm)

12219. KLMA_20098 folding into c
   KLMA 20098 peptide -> KLMA 20098 folding  (cytoplasm)

12220. KLMA_20098 Misfolding
   KLMA 20098 folding -> KLMA 20098 misfolding  (cytoplasm)

12221. KLMA_20098 Misfolding
   KLMA 20098 misfolding -> KLMA 20098 subunit  (cytoplasm)

12222. r_KLMA_20098_subunit_degradation
   338 ATP + 338 H2O + KLMA 20098 subunit -> 338 H+ + 338 ADP + 338 phosphate + 12 L-glycine + 16 L-serine + 17 L-glutamate + 9 L-glutamine + 17 L-aspartate + 32 L-alanine + 10 L-asparagine + 11 L-arginine + 10 L-threonine + 6 L-tryptophan + 4 L-methionine + 29 L-leucine + 16 L-valine + 13 L-isoleucine + 25 L-lysine + 16 L-proline + 6 L-histidine + 5 L-phenylalanine + 7 L-tyrosine  (cytoplasm)

12223. KLMA_20099_Post_translation_PSTA_sec_RAC_complex
   KLMA 20099 peptide -> KLMA 20099 translocate 1  (cytoplasm)

12224. KLMA_20099_Post_translation_PSTA_sec_Ssa1_Ydj1_Snl1_complex
   ATP + H2O + KLMA 20099 translocate 1 -> H+ + ADP + phosphate + KLMA 20099 translocate 2  (cytoplasm)

12225. KLMA_20099_Post_translation_PSTA_sec_SEC61SEC63C_complex
   KLMA 20099 translocate 2 -> KLMA 20099 translocate 3  (cytoplasm)

12226. KLMA_20110 folding into c
   KLMA 20110 peptide -> KLMA 20110 folding  (cytoplasm)

12227. KLMA_20110 Misfolding
   KLMA 20110 folding -> KLMA 20110 misfolding  (cytoplasm)

12228. KLMA_20110 Misfolding
   KLMA 20110 misfolding -> KLMA 20110 subunit  (cytoplasm)

12229. r_KLMA_20110_subunit_degradation
   1008 ATP + 1008 H2O + KLMA 20110 subunit -> 1008 H+ + 1008 ADP + 1008 phosphate + 39 L-glycine + 60 L-serine + 65 L-glutamate + 36 L-glutamine + 51 L-aspartate + 37 L-alanine + 53 L-asparagine + 42 L-arginine + 37 L-threonine + 9 L-cysteine + L-tryptophan + 14 L-methionine + 89 L-leucine + 46 L-valine + 55 L-isoleucine + 53 L-lysine + 33 L-proline + 13 L-histidine + 22 L-phenylalanine + 22 L-tyrosine  (cytoplasm)

12230. KLMA_20114 signal peptide recognition
   KLMA 20114 peptide -> KLMA 20114 translocate 1  (cytoplasm)

12231. KLMA_20114 signal peptide recognition
   KLMA 20114 translocate 1 -> KLMA 20114 translocate 2  (cytoplasm)

12232. Biding of KLMA_20114-SRPC-SRC to the translocator SEC61C SRCPC and SRC dissociation
   2 H2O + 2 GTP + KLMA 20114 translocate 2 -> H+ + 2 phosphate + 2 GDP + KLMA 20114 translocate 3  (cytoplasm)

12233. Biding of KLMA_20114-SRPC-SRC to the translocator SEC61C alternative SRCPC and SRC dissociation
   2 H2O + 2 GTP + KLMA 20114 translocate 2 -> H+ + 2 phosphate + 2 GDP + KLMA 20114 translocate 3  (cytoplasm)

12234. KLMA_20129_Post_translation_PSTA_sec_RAC_complex
   KLMA 20129 peptide -> KLMA 20129 translocate 1  (cytoplasm)

12235. KLMA_20129_Post_translation_PSTA_sec_Ssa1_Ydj1_Snl1_complex
   ATP + H2O + KLMA 20129 translocate 1 -> H+ + ADP + phosphate + KLMA 20129 translocate 2  (cytoplasm)

12236. KLMA_20129_Post_translation_PSTA_sec_SEC61SEC63C_complex
   KLMA 20129 translocate 2 -> KLMA 20129 translocate 3  (cytoplasm)

12237. KLMA_20151 signal peptide recognition
   KLMA 20151 peptide -> KLMA 20151 translocate 1  (cytoplasm)

12238. KLMA_20151 signal peptide recognition
   KLMA 20151 translocate 1 -> KLMA 20151 translocate 2  (cytoplasm)

12239. Biding of KLMA_20151-SRPC-SRC to the translocator SEC61C SRCPC and SRC dissociation
   2 H2O + 2 GTP + KLMA 20151 translocate 2 -> H+ + 2 phosphate + 2 GDP + KLMA 20151 translocate 3  (cytoplasm)

12240. Biding of KLMA_20151-SRPC-SRC to the translocator SEC61C alternative SRCPC and SRC dissociation
   2 H2O + 2 GTP + KLMA 20151 translocate 2 -> H+ + 2 phosphate + 2 GDP + KLMA 20151 translocate 3  (cytoplasm)

12241. KLMA_20153 folding into c
   KLMA 20153 peptide -> KLMA 20153 folding  (cytoplasm)

12242. KLMA_20153 Misfolding
   KLMA 20153 folding -> KLMA 20153 misfolding  (cytoplasm)

12243. KLMA_20153 Misfolding
   KLMA 20153 misfolding -> KLMA 20153 subunit  (cytoplasm)

12244. r_KLMA_20153_subunit_degradation
   556 ATP + 556 H2O + KLMA 20153 subunit -> 556 H+ + 556 ADP + 556 phosphate + 27 L-glycine + 35 L-serine + 18 L-glutamate + 20 L-glutamine + 26 L-aspartate + 21 L-alanine + 33 L-asparagine + 16 L-arginine + 18 L-threonine + 6 L-cysteine + 10 L-tryptophan + 14 L-methionine + 48 L-leucine + 34 L-valine + 21 L-isoleucine + 22 L-lysine + 21 L-proline + 7 L-histidine + 12 L-phenylalanine + 20 L-tyrosine  (cytoplasm)

12245. KLMA_20155 folding into c
   KLMA 20155 peptide -> KLMA 20155 folding  (cytoplasm)

12246. KLMA_20155 Misfolding
   KLMA 20155 folding -> KLMA 20155 misfolding  (cytoplasm)

12247. KLMA_20155 Misfolding
   KLMA 20155 misfolding -> KLMA 20155 subunit  (cytoplasm)

12248. r_KLMA_20155_subunit_degradation
   917 ATP + 917 H2O + KLMA 20155 subunit -> 917 H+ + 917 ADP + 917 phosphate + 45 L-glycine + 53 L-serine + 55 L-glutamate + 26 L-glutamine + 40 L-aspartate + 40 L-alanine + 32 L-asparagine + 36 L-arginine + 40 L-threonine + 16 L-cysteine + 3 L-tryptophan + 13 L-methionine + 79 L-leucine + 46 L-valine + 51 L-isoleucine + 42 L-lysine + 25 L-proline + 23 L-histidine + 25 L-phenylalanine + 17 L-tyrosine  (cytoplasm)

12249. KLMA_20165 folding into c
   KLMA 20165 peptide -> KLMA 20165 folding  (cytoplasm)

12250. KLMA_20165 Misfolding
   KLMA 20165 folding -> KLMA 20165 misfolding  (cytoplasm)

12251. KLMA_20165 Misfolding
   KLMA 20165 misfolding -> KLMA 20165 subunit  (cytoplasm)

12252. r_KLMA_20165_subunit_degradation
   295 ATP + 295 H2O + KLMA 20165 subunit -> 295 H+ + 295 ADP + 295 phosphate + 16 L-glycine + 12 L-serine + 15 L-glutamate + 9 L-glutamine + 18 L-aspartate + 14 L-alanine + 7 L-asparagine + 9 L-arginine + 10 L-threonine + 4 L-cysteine + 2 L-tryptophan + 9 L-methionine + 23 L-leucine + 13 L-valine + 14 L-isoleucine + 24 L-lysine + 16 L-proline + 5 L-histidine + 5 L-phenylalanine + 3 L-tyrosine  (cytoplasm)

12253. KLMA_20181 folding into c
   KLMA 20181 peptide -> KLMA 20181 folding  (cytoplasm)

12254. KLMA_20181 Misfolding
   KLMA 20181 folding -> KLMA 20181 misfolding  (cytoplasm)

12255. KLMA_20181 Misfolding
   KLMA 20181 misfolding -> KLMA 20181 subunit  (cytoplasm)

12256. r_KLMA_20181_subunit_degradation
   479 ATP + 479 H2O + KLMA 20181 subunit -> 479 H+ + 479 ADP + 479 phosphate + 30 L-glycine + 13 L-serine + 29 L-glutamate + 20 L-glutamine + 17 L-aspartate + 20 L-alanine + 14 L-asparagine + 20 L-arginine + 14 L-threonine + 8 L-cysteine + 8 L-tryptophan + 12 L-methionine + 35 L-leucine + 29 L-valine + 21 L-isoleucine + 20 L-lysine + 20 L-proline + 10 L-histidine + 20 L-phenylalanine + 10 L-tyrosine  (cytoplasm)

12257. KLMA_20193_Post_translation_PSTA_sec_RAC_complex
   KLMA 20193 peptide -> KLMA 20193 translocate 1  (cytoplasm)

12258. KLMA_20193_Post_translation_PSTA_sec_Ssa1_Ydj1_Snl1_complex
   ATP + H2O + KLMA 20193 translocate 1 -> H+ + ADP + phosphate + KLMA 20193 translocate 2  (cytoplasm)

12259. KLMA_20193_Post_translation_PSTA_sec_SEC61SEC63C_complex
   KLMA 20193 translocate 2 -> KLMA 20193 translocate 3  (cytoplasm)

12260. KLMA_20202_Post_translation_PSTA_sec_RAC_complex
   KLMA 20202 peptide -> KLMA 20202 translocate 1  (cytoplasm)

12261. KLMA_20202_Post_translation_PSTA_sec_Ssa1_Ydj1_Snl1_complex
   ATP + H2O + KLMA 20202 translocate 1 -> H+ + ADP + phosphate + KLMA 20202 translocate 2  (cytoplasm)

12262. KLMA_20202_Post_translation_PSTA_sec_SEC61SEC63C_complex
   KLMA 20202 translocate 2 -> KLMA 20202 translocate 3  (cytoplasm)

12263. KLMA_20208_Post_translation_PSTA_sec_RAC_complex
   KLMA 20208 peptide -> KLMA 20208 translocate 1  (cytoplasm)

12264. KLMA_20208_Post_translation_PSTA_sec_Ssa1_Ydj1_Snl1_complex
   ATP + H2O + KLMA 20208 translocate 1 -> H+ + ADP + phosphate + KLMA 20208 translocate 2  (cytoplasm)

12265. KLMA_20208_Post_translation_PSTA_sec_SEC61SEC63C_complex
   KLMA 20208 translocate 2 -> KLMA 20208 translocate 3  (cytoplasm)

12266. KLMA_20220 folding into c
   KLMA 20220 peptide -> KLMA 20220 folding  (cytoplasm)

12267. KLMA_20220 Misfolding
   KLMA 20220 folding -> KLMA 20220 misfolding  (cytoplasm)

12268. KLMA_20220 Misfolding
   KLMA 20220 misfolding -> KLMA 20220 subunit  (cytoplasm)

12269. r_KLMA_20220_subunit_degradation
   534 ATP + 534 H2O + KLMA 20220 subunit -> 534 H+ + 534 ADP + 534 phosphate + 49 L-glycine + 26 L-serine + 25 L-glutamate + 16 L-glutamine + 16 L-aspartate + 42 L-alanine + 17 L-asparagine + 14 L-arginine + 21 L-threonine + 6 L-cysteine + 11 L-methionine + 38 L-leucine + 34 L-valine + 26 L-isoleucine + 30 L-lysine + 15 L-proline + 5 L-histidine + 13 L-phenylalanine + 8 L-tyrosine  (cytoplasm)

12270. KLMA_20221 signal peptide recognition
   KLMA 20221 peptide -> KLMA 20221 translocate 1  (cytoplasm)

12271. KLMA_20221 signal peptide recognition
   KLMA 20221 translocate 1 -> KLMA 20221 translocate 2  (cytoplasm)

12272. Biding of KLMA_20221-SRPC-SRC to the translocator SEC61C SRCPC and SRC dissociation
   2 H2O + 2 GTP + KLMA 20221 translocate 2 -> H+ + 2 phosphate + 2 GDP + KLMA 20221 translocate 3  (cytoplasm)

12273. Biding of KLMA_20221-SRPC-SRC to the translocator SEC61C alternative SRCPC and SRC dissociation
   2 H2O + 2 GTP + KLMA 20221 translocate 2 -> H+ + 2 phosphate + 2 GDP + KLMA 20221 translocate 3  (cytoplasm)

12274. KLMA_20246 folding into c
   KLMA 20246 peptide -> KLMA 20246 folding  (cytoplasm)

12275. KLMA_20246 Misfolding
   KLMA 20246 folding -> KLMA 20246 misfolding  (cytoplasm)

12276. KLMA_20246 Misfolding
   KLMA 20246 misfolding -> KLMA 20246 subunit  (cytoplasm)

12277. r_KLMA_20246_subunit_degradation
   516 ATP + 516 H2O + KLMA 20246 subunit -> 516 H+ + 516 ADP + 516 phosphate + 19 L-glycine + 36 L-serine + 31 L-glutamate + 15 L-glutamine + 23 L-aspartate + 30 L-alanine + 17 L-asparagine + 12 L-arginine + 31 L-threonine + 4 L-cysteine + 6 L-tryptophan + 7 L-methionine + 43 L-leucine + 20 L-valine + 17 L-isoleucine + 31 L-lysine + 17 L-proline + 7 L-histidine + 20 L-phenylalanine + 12 L-tyrosine  (cytoplasm)

12278. KLMA_20256 folding into c
   KLMA 20256 peptide -> KLMA 20256 folding  (cytoplasm)

12279. KLMA_20256 Misfolding
   KLMA 20256 folding -> KLMA 20256 misfolding  (cytoplasm)

12280. KLMA_20256 Misfolding
   KLMA 20256 misfolding -> KLMA 20256 subunit  (cytoplasm)

12281. r_KLMA_20256_subunit_degradation
   1173 ATP + 1173 H2O + KLMA 20256 subunit -> 1173 H+ + 1173 ADP + 1173 phosphate + 55 L-glycine + 54 L-serine + 65 L-glutamate + 44 L-glutamine + 60 L-aspartate + 53 L-alanine + 49 L-asparagine + 44 L-arginine + 45 L-threonine + 5 L-cysteine + 17 L-tryptophan + 15 L-methionine + 80 L-leucine + 53 L-valine + 70 L-isoleucine + 59 L-lysine + 36 L-proline + 23 L-histidine + 41 L-phenylalanine + 36 L-tyrosine  (cytoplasm)

12282. KLMA_20258_Post_translation_PSTA_sec_RAC_complex
   KLMA 20258 peptide -> KLMA 20258 translocate 1  (cytoplasm)

12283. KLMA_20258_Post_translation_PSTA_sec_Ssa1_Ydj1_Snl1_complex
   ATP + H2O + KLMA 20258 translocate 1 -> H+ + ADP + phosphate + KLMA 20258 translocate 2  (cytoplasm)

12284. KLMA_20258_Post_translation_PSTA_sec_SEC61SEC63C_complex
   KLMA 20258 translocate 2 -> KLMA 20258 translocate 3  (cytoplasm)

12285. KLMA_20259 folding into c
   KLMA 20259 peptide -> KLMA 20259 folding  (cytoplasm)

12286. KLMA_20259 Misfolding
   KLMA 20259 folding -> KLMA 20259 misfolding  (cytoplasm)

12287. KLMA_20259 Misfolding
   KLMA 20259 misfolding -> KLMA 20259 subunit  (cytoplasm)

12288. r_KLMA_20259_subunit_degradation
   646 ATP + 646 H2O + KLMA 20259 subunit -> 646 H+ + 646 ADP + 646 phosphate + 37 L-glycine + 42 L-serine + 35 L-glutamate + 17 L-glutamine + 32 L-aspartate + 27 L-alanine + 13 L-asparagine + 17 L-arginine + 25 L-threonine + 5 L-cysteine + 8 L-tryptophan + 11 L-methionine + 38 L-leucine + 27 L-valine + 37 L-isoleucine + 36 L-lysine + 30 L-proline + 13 L-histidine + 28 L-phenylalanine + 20 L-tyrosine  (cytoplasm)

12289. KLMA_20262_Post_translation_PSTA_sec_RAC_complex
   KLMA 20262 peptide -> KLMA 20262 translocate 1  (cytoplasm)

12290. KLMA_20262_Post_translation_PSTA_sec_Ssa1_Ydj1_Snl1_complex
   ATP + H2O + KLMA 20262 translocate 1 -> H+ + ADP + phosphate + KLMA 20262 translocate 2  (cytoplasm)

12291. KLMA_20262_Post_translation_PSTA_sec_SEC61SEC63C_complex
   KLMA 20262 translocate 2 -> KLMA 20262 translocate 3  (cytoplasm)

12292. KLMA_20272 signal peptide recognition
   KLMA 20272 peptide -> KLMA 20272 translocate 1  (cytoplasm)

12293. KLMA_20272 signal peptide recognition
   KLMA 20272 translocate 1 -> KLMA 20272 translocate 2  (cytoplasm)

12294. Biding of KLMA_20272-SRPC-SRC to the translocator SEC61C SRCPC and SRC dissociation
   2 H2O + 2 GTP + KLMA 20272 translocate 2 -> H+ + 2 phosphate + 2 GDP + KLMA 20272 translocate 3  (cytoplasm)

12295. Biding of KLMA_20272-SRPC-SRC to the translocator SEC61C alternative SRCPC and SRC dissociation
   2 H2O + 2 GTP + KLMA 20272 translocate 2 -> H+ + 2 phosphate + 2 GDP + KLMA 20272 translocate 3  (cytoplasm)

12296. KLMA_20276 folding into c
   KLMA 20276 peptide -> KLMA 20276 folding  (cytoplasm)

12297. KLMA_20276 Misfolding
   KLMA 20276 folding -> KLMA 20276 misfolding  (cytoplasm)

12298. KLMA_20276 Misfolding
   KLMA 20276 misfolding -> KLMA 20276 subunit  (cytoplasm)